blankName (QuantitativeBiology/ai-hackathon-humangem): ROS detoxification
Organism: Homo sapiens
10 reactions and 4 genes.

1. superoxide:superoxide oxidoreductase (MAR03960), EC 1.15.1.1
   2 H+ + 2 O2- => H2O2 + O2  (cytosol)
   Genes: SOD3 or SOD2 or SOD1
   Evidence: PMID 17603022, 6240978, 7876265

2. hydrogen-peroxide:hydrogen-peroxide oxidoreductase (MAR03980), EC 1.11.1.6
   2 H2O2 => 2 H2O + O2  (cytosol)
   Genes: CAT
   Evidence: PMID 12054464, 1657986

3. hydrogen-peroxide:hydrogen-peroxide oxidoreductase (MAR03982), EC 1.11.1.6
   2 H2O2 => 2 H2O + O2  (mitochondria)
   Genes: CAT
   Evidence: PMID 12054464, 1657986

4. bilirubin-glucuronoside:bilirubin-glucuronoside D-glucuronosyltransferase (MAR04767), EC 2.4.1.95
   bilirubin + bilirubin-bisglucuronoside => 2 bilirubin-monoglucuronoside  (endoplasmic reticulum)

5. MAR06608
   hydroxide <=> hydroxyl radical  (cytosol)

6. superoxide:superoxide oxidoreductase (MAR08409), EC 1.15.1.1
   2 H+ + 2 O2- => H2O2 + O2  (extracellular)
   Genes: SOD3

7. superoxide:superoxide oxidoreductase (MAR08410), EC 1.15.1.1
   2 H+ + 2 O2- => H2O2 + O2  (mitochondria)
   Genes: SOD2

8. superoxide:superoxide oxidoreductase (MAR08413), EC 1.15.1.1
   2 H+ + 2 O2- => H2O2 + O2  (nucleus)
   Genes: SOD1

9. superoxide:superoxide oxidoreductase (MAR08415), EC 1.15.1.1
   2 H+ + 2 O2- => H2O2 + O2  (peroxisome)
   Genes: SOD1

10. Catalase (MAR12125)
   2 H2O2 => 2 H2O + O2  (endoplasmic reticulum)